Path2Models BMID000000142178: N-Glycan biosynthesis
Organism: butyrate-producing bacterium SSC/2
1 reaction and 1 gene.
The model assigns no subsystems; reactions are grouped by the KEGG pathway of their KEGG reaction, so a group may be only a fragment of its pathway. Arrows are two-way because the pipeline did not curate directions.

- H(+) + GDP-alpha-D-mannose + Dolichyl phosphate ⇌ Dolichyl phosphate D-mannose + GDP(2-) in the intracellular. GDPmannose:dolichyl-phosphate O-beta-D-mannosyltransferase (EC 2.4.1.83), encoded by CL2_23630.